AGORA2 Streptococcus sanguinis SK1087: Histidine metabolism
Organism: Streptococcus sanguinis SK1087
17 reactions and 24 genes.

reaction | equation | compartment | EC | gene rule | PMID
ATPPRT: ATP phosphoribosyltransferase | ATP + 5-Phospho-alpha-D-ribose 1-diphosphate -> Diphosphate + 1-(5-Phosphoribosyl)-ATP | cytosol | 2.4.2.17 | 888824.3.391_2.peg or 888824.3.392_1.peg | -
PRATPP: phosphoribosyl-ATP pyrophosphatase | Water + 1-(5-Phosphoribosyl)-ATP -> proton + Diphosphate + 1-(5-Phosphoribosyl)-AMP | cytosol | 3.6.1.31 | 888824.3.399_4.peg | -
PRAMPC: phosphoribosyl-AMP cyclohydrolase | Water + 1-(5-Phosphoribosyl)-AMP -> 1-(5-Phosphoribosyl)-5-[(5-phosphoribosylamino)methylideneamino]imidazole-4-carboxamide | cytosol | 3.5.4.19 | 888824.3.398_5.peg | -
PRMICI: 1-(5-phosphoribosyl)-5-[(5-phosphoribosylamino)methylideneamino)imidazole-4-carboxamide isomerase | 1-(5-Phosphoribosyl)-5-[(5-phosphoribosylamino)methylideneamino]imidazole-4-carboxamide <-> 5-[(5-phospho-1-deoxyribulos-1-ylamino)methylideneamino]-1-(5-phosphoribosyl)imidazole-4-carboxamide | cytosol | 5.3.1.16 | 888824.3.396_6.peg | -
IG3PS: Imidazole-glycerol-3-phosphate synthase | L-glutamine + 5-[(5-phospho-1-deoxyribulos-1-ylamino)methylideneamino]-1-(5-phosphoribosyl)imidazole-4-carboxamide -> 5-Amino-1-(5-Phospho-D-ribosyl)imidazole-4-carboxamide + D-erythro-1-(Imidazol-4-yl)glycerol 3-phosphate + L-glutamate + proton | cytosol | 2.4.2.- | 888824.3.395_7.peg | -
IGPDH: imidazoleglycerol-phosphate dehydratase | D-erythro-1-(Imidazol-4-yl)glycerol 3-phosphate -> Water + 3-(Imidazol-4-yl)-2-oxopropyl phosphate | cytosol | 4.2.1.19 | 888824.3.394_8.peg | -
HSTPTr: Histidinol-phosphate aminotransferase (EC 2.6.1.9) | 2-Oxoglutarate + L-Histidinol phosphate <-> L-glutamate + 3-(Imidazol-4-yl)-2-oxopropyl phosphate | cytosol | 2.6.1.9 | 888824.3.390_9.peg | -
HISTP: histidinol-phosphatase | Water + L-Histidinol phosphate -> L-Histidinol + hydrogenphosphate | cytosol | 3.1.3.15 | 888824.3.400_11.peg | -
HISTD: histidinol dehydrogenase | Water + L-Histidinol + 2 Nicotinamide adenine dinucleotide -> 3 proton + L-histidine + 2 Nicotinamide adenine dinucleotide - reduced | cytosol | 1.1.1.23 | 888824.3.393_15.peg | -
HISD: Histidase | L-histidine -> Ammonium + Urocanate | cytosol | 4.3.1.3 | (HMPREF9397_RS04615 or WP_032913116.1) or WP_002919543.1 | -
URCN: Urocanase | Water + Urocanate -> 4-Imidazolone-5-propanoate | cytosol | 4.2.1.49 | WP_002919626.1 or HMPREF9397_RS04645 | -
IZPN: Imidazolonepropionase | 4-Imidazolone-5-propanoate + Water -> N-Formimidoyl-L-glutamate + proton | cytosol | 3.5.2.7 | WP_002919625.1 or HMPREF9397_RS04650 | -
FGLU: formimidoylglutamase | N-Formimidoyl-L-glutamate + Water + proton -> Formamide + L-glutamate | cytosol | 3.5.3.8 | HMPREF9397_RS04610 or HMPREF9397_RS00215 | -
HISDC: Histidine Decarboxylase | proton + L-histidine -> Carbon dioxide + Histamine | cytosol | 4.1.1.22, 4.1.1.28 | WP_002918720.1 or HMPREF9397_RS09575 | -
HISTDOX: L-histidinol:NAD+ oxidoreductase | L-Histidinol + Nicotinamide adenine dinucleotide <-> proton + L-Histidinal + Nicotinamide adenine dinucleotide - reduced | cytosol | - | (HMPREF9397_RS09180 or WP_032913087.1) or (HMPREF9397_RS09180 or WP_032913087.1) | -
HISTLOX: L-histidinal:NAD+ oxidoreductase | Water + L-Histidinal + Nicotinamide adenine dinucleotide -> 2 proton + L-histidine + Nicotinamide adenine dinucleotide - reduced | cytosol | - | (HMPREF9397_RS09180 or WP_032913087.1) or (WP_032913087.1 or HMPREF9397_RS09180) | -
NFASPAH: N-Formyl-L-aspartate amidohydrolase | Water + N-Formyl-L-aspartate <-> L-aspartate + Formate | cytosol | - | HMPREF9397_RS05235 | -

Genes: 888824.3.391_2.peg, 888824.3.392_1.peg, HMPREF9397_RS04610, HMPREF9397_RS00215, HMPREF9397_RS04615, WP_032913116.1, WP_002919543.1, WP_002918720.1, HMPREF9397_RS09575, 888824.3.393_15.peg, HMPREF9397_RS09180, WP_032913087.1, 888824.3.400_11.peg, 888824.3.390_9.peg, 888824.3.395_7.peg, 888824.3.394_8.peg, WP_002919625.1, HMPREF9397_RS04650, HMPREF9397_RS05235, 888824.3.398_5.peg, 888824.3.399_4.peg, 888824.3.396_6.peg, WP_002919626.1, HMPREF9397_RS04645